Aromatic Compound degradation in an organism or community that the file does not name
Subsystem of 262_or_mb1_mdr_rdr_dp_mb2_lib_bz_fix (JorgeAEP/JorgeEspejel_MasterThesis), a genome-scale metabolic model of an organism or community that the file does not name. It holds 8 reactions and 2 genes.
The model file names no subsystems; reactions are grouped by the subsystem or pathway that their identifiers have in BiGG, VMH, KEGG or MetaCyc, so a group may be only a fragment of its pathway.

reaction | equation | compartment | EC | gene rule | PMID
Benzylsuccinate synthase | Fumarate + Toluene <=> Benzylsuccinate | cytosol | 4.1.99.11 | - | -
Benzylsuccinate CoA-transferase | Benzylsuccinate + Succinyl-CoA <=> Benzylsuccinyl-CoA + Succinate | cytosol | 2.8.3.15 | - | -
Benzylsuccinyl-CoA dehydrogenase | Flavin adenine dinucleotide oxidized + Benzylsuccinyl-CoA <=> Flavin adenine dinucleotide reduced + E-Phenylitaconyl-CoA | cytosol | - | - | -
Phenylitaconyl-CoA hydratase | H2O + E-Phenylitaconyl-CoA <=> (Hydroxymethylphenyl)succinyl-CoA | cytosol | 4.2.1.- | - | -
2-[hydroxy(phenyl)methyl]-succinyl-CoA dehydrogenase | (Hydroxymethylphenyl)succinyl-CoA + Nicotinamide adenine dinucleotide <=> H+ + Nicotinamide adenine dinucleotide - reduced + O-Succinylbenzoyl-CoA | cytosol | - | HEJEAJ_02898 | -
Benzoylsuccinyl-CoA thiolase | Coenzyme A + 4 H+ + O-Succinylbenzoyl-CoA <=> Benzoyl-CoA + Succinyl-CoA | cytosol | - | - | -
Succinyl:benzoate CoA transferase | Benzoate + 4 H+ + Succinyl-CoA <=> Benzoyl-CoA + Succinate | cytosol | - | HEJEAJ_00929 | -
4-hydroxybenzaldehyde dehydrogenase | 4-Hydroxybenzaldehyde + H2O + Nicotinamide adenine dinucleotide <=> 4-Hydroxybenzoate + 2 H+ + Nicotinamide adenine dinucleotide - reduced | cytosol | 1.2.1.28, 1.2.1.64 | - | -

Genes: HEJEAJ_02898, HEJEAJ_00929